Biosynthesis of nucleotide sugars - Pectobacterium aroidearum
KEGG pathway pari01250
Organism: Pectobacterium aroidearum (Prokaryotes > Bacteria > Enterobacteria > Pectobacterium)
Projected from a reference pathway through KEGG orthologs, so not all of it need apply to this organism.
Class: Pathway map

## UDP-MurNAc biosynthesis, Fru-6P => UDP-MurNAc (module M00995, complete in this genome)
(1) D-Fructose 6-phosphate => D-Glucosamine 6-phosphate. L-Glutamine + D-Fructose 6-phosphate <=> L-Glutamate + D-Glucosamine 6-phosphate (R00768, EC 2.6.1.16). Catalysed by glutamine---fructose-6-phosphate transaminase (isomerizing): glmS (I2D83_22085).
(2) D-Glucosamine 6-phosphate => alpha-D-Glucosamine 1-phosphate. alpha-D-Glucosamine 1-phosphate <=> D-Glucosamine 6-phosphate (R02060, EC 5.4.2.10). Catalysed by phosphoglucosamine mutase: glmM (I2D83_18825).
(3) alpha-D-Glucosamine 1-phosphate => N-Acetyl-alpha-D-glucosamine 1-phosphate. Acetyl-CoA + alpha-D-Glucosamine 1-phosphate <=> CoA + N-Acetyl-alpha-D-glucosamine 1-phosphate (R05332, EC 2.3.1.157). Catalysed by bifunctional UDP-N-acetylglucosamine pyrophosphorylase / glucosamine-1-phosphate N-acetyltransferase: glmU (I2D83_22080).
(4) N-Acetyl-alpha-D-glucosamine 1-phosphate => UDP-N-acetyl-alpha-D-glucosamine. UTP + N-Acetyl-alpha-D-glucosamine 1-phosphate <=> Diphosphate + UDP-N-acetyl-alpha-D-glucosamine (R00416, EC 2.7.7.23). Catalysed by bifunctional UDP-N-acetylglucosamine pyrophosphorylase / glucosamine-1-phosphate N-acetyltransferase: glmU.
(5) UDP-N-acetyl-alpha-D-glucosamine => UDP-N-acetyl-3-(1-carboxyvinyl)-D-glucosamine. Phosphoenolpyruvate + UDP-N-acetyl-alpha-D-glucosamine <=> UDP-N-acetyl-3-(1-carboxyvinyl)-D-glucosamine + Orthophosphate (R00660, EC 2.5.1.7). Catalysed by UDP-N-acetylglucosamine 1-carboxyvinyltransferase: murA (I2D83_20425).
(6) UDP-N-acetyl-3-(1-carboxyvinyl)-D-glucosamine => UDP-N-acetylmuramate. UDP-N-acetylmuramate + NAD+ <=> UDP-N-acetyl-3-(1-carboxyvinyl)-D-glucosamine + NADH + H+ (R03191, EC 1.3.1.98). Catalysed by UDP-N-acetylmuramate dehydrogenase: murB (I2D83_20905). Alternatively: UDP-N-acetylmuramate + NADP+ <=> UDP-N-acetyl-3-(1-carboxyvinyl)-D-glucosamine + NADPH + H+ (R03192, EC 1.3.1.98). Catalysed by UDP-N-acetylmuramate dehydrogenase: murB.

## ADP-LDmanHep biosynthesis, sedoheptulose-7P => ADP-LDmanHep (module M00064, complete in this genome)
(1) Sedoheptulose 7-phosphate <=> D-glycero-beta-D-manno-Heptose 7-phosphate (R05645, EC 5.3.1.28). Catalysed by D-sedoheptulose 7-phosphate isomerase: lpcA (I2D83_05380).
(2) D-glycero-beta-D-manno-Heptose 7-phosphate => D-glycero-beta-D-manno-Heptose 1,7-bisphosphate. ATP + D-glycero-beta-D-manno-Heptose 7-phosphate <=> ADP + D-glycero-beta-D-manno-Heptose 1,7-bisphosphate (R05646, EC 2.7.1.167). Catalysed by D-beta-D-heptose 7-phosphate kinase / D-beta-D-heptose 1-phosphate adenosyltransferase: hldE (I2D83_04810).
(3) D-glycero-beta-D-manno-Heptose 1,7-bisphosphate => D-glycero-beta-D-manno-Heptose 1-phosphate. D-glycero-beta-D-manno-Heptose 1,7-bisphosphate + H2O <=> D-glycero-beta-D-manno-Heptose 1-phosphate + Orthophosphate (R05647, EC 3.1.3.82). Catalysed by D-glycero-D-manno-heptose 1,7-bisphosphate phosphatase: gmhB (I2D83_05110).
(4) D-glycero-beta-D-manno-Heptose 1-phosphate => ADP-D-glycero-beta-D-manno-heptose. ATP + D-glycero-beta-D-manno-Heptose 1-phosphate <=> Diphosphate + ADP-D-glycero-beta-D-manno-heptose (R05644, EC 2.7.7.70). Catalysed by D-beta-D-heptose 7-phosphate kinase / D-beta-D-heptose 1-phosphate adenosyltransferase: hldE.
(5) ADP-D-glycero-beta-D-manno-heptose <=> ADP-L-glycero-beta-D-manno-heptose (R05176, EC 5.1.3.20). Catalysed by ADP-L-glycero-D-manno-heptose 6-epimerase: rfaD (I2D83_21175).

## CMP-KDO biosynthesis, ribulose-5P => CMP-KDO (module M00063, complete in this genome)
(1) D-Ribulose 5-phosphate => D-Arabinose 5-phosphate. D-Arabinose 5-phosphate <=> D-Ribulose 5-phosphate (R01530, EC 5.3.1.13). Catalysed by arabinose-5-phosphate isomerase: kdsD (I2D83_20465).
(2) D-Arabinose 5-phosphate => 3-Deoxy-D-manno-octulosonate 8-phosphate. 3-Deoxy-D-manno-octulosonate 8-phosphate + Orthophosphate <=> Phosphoenolpyruvate + D-Arabinose 5-phosphate + H2O (R03254, EC 2.5.1.55). Catalysed by 2-dehydro-3-deoxyphosphooctonate aldolase (KDO 8-P synthase): kdsA (I2D83_11345).
(3) 3-Deoxy-D-manno-octulosonate 8-phosphate => 3-Deoxy-D-manno-octulosonate. 3-Deoxy-D-manno-octulosonate 8-phosphate + H2O <=> 3-Deoxy-D-manno-octulosonate + Orthophosphate (R03350, EC 3.1.3.45). Catalysed by 3-deoxy-D-manno-octulosonate 8-phosphate phosphatase (KDO 8-P phosphatase): kdsC (I2D83_20470).
(4) 3-Deoxy-D-manno-octulosonate => CMP-3-deoxy-D-manno-octulosonate. CTP + 3-Deoxy-D-manno-octulosonate <=> Diphosphate + CMP-3-deoxy-D-manno-octulosonate (R03351, EC 2.7.7.38). Catalysed by 3-deoxy-manno-octulosonate cytidylyltransferase (CMP-KDO synthetase): kdsB (I2D83_09710).

## Und-P-alpha-L-Ara4N biosynthesis, UDP-Glc => UDP-L-Ara4FN => Und-P-alpha-L-Ara4N (module M00761, complete in this genome)
(1) UDP-glucose => UDP-glucuronate. UDP-glucose + H2O + 2 NAD+ <=> UDP-glucuronate + 2 NADH + 2 H+ (R00286, EC 1.1.1.22). Catalysed by UDPglucose 6-dehydrogenase: I2D83_06960.
(2) UDP-glucuronate => UDP-L-Ara4O. UDP-glucuronate + NAD+ <=> UDP-L-Ara4O + CO2 + NADH + H+ (R07658, EC 1.1.1.305). Catalysed by UDP-4-amino-4-deoxy-L-arabinose formyltransferase / UDP-glucuronic acid dehydrogenase (UDP-4-keto-hexauronic acid decarboxylating): arnA (I2D83_06975).
(3) UDP-L-Ara4O => UDP-L-Ara4N. UDP-L-Ara4O + L-Glutamate <=> UDP-L-Ara4N + 2-Oxoglutarate (R07659, EC 2.6.1.87). Catalysed by UDP-4-amino-4-deoxy-L-arabinose-oxoglutarate aminotransferase: arnB (I2D83_06965).
(4) UDP-L-Ara4N => UDP-L-Ara4FN. 10-Formyltetrahydrofolate + UDP-L-Ara4N <=> Tetrahydrofolate + UDP-L-Ara4FN (R07660, EC 2.1.2.13). Catalysed by UDP-4-amino-4-deoxy-L-arabinose formyltransferase / UDP-glucuronic acid dehydrogenase (UDP-4-keto-hexauronic acid decarboxylating): arnA.
(5) UDP-L-Ara4FN => Undecaprenyl phosphate alpha-L-Ara4FN. UDP-L-Ara4FN + di-trans,poly-cis-Undecaprenyl phosphate <=> Undecaprenyl phosphate alpha-L-Ara4FN + UDP (R07661, EC 2.4.2.53). Catalysed by undecaprenyl-phosphate 4-deoxy-4-formamido-L-arabinose transferase: arnC (I2D83_06970).
(6) Undecaprenyl phosphate alpha-L-Ara4FN => Undecaprenyl phosphate alpha-L-Ara4N. Undecaprenyl phosphate alpha-L-Ara4FN + H2O <=> Undecaprenyl phosphate alpha-L-Ara4N + Formate (R07662, EC 3.5.1.-). Catalysed by undecaprenyl phosphate-alpha-L-ara4FN deformylase: I2D83_06980.

## dTDP-L-Rha biosynthesis, Glc-1P => dTDP-L-Rha (module M00793, complete in this genome)
(1) D-Glucose 1-phosphate => dTDP-glucose. dTTP + D-Glucose 1-phosphate <=> Diphosphate + dTDP-glucose (R02328, EC 2.7.7.24). Catalysed by glucose-1-phosphate thymidylyltransferase: rfbA (I2D83_15420).
(2) dTDP-glucose => dTDP-4-oxo-6-deoxy-D-glucose. dTDP-glucose <=> dTDP-4-oxo-6-deoxy-D-glucose + H2O (R06513, EC 4.2.1.46). Catalysed by dTDP-glucose 4,6-dehydratase: rffG (I2D83_01235).
(3) dTDP-4-oxo-6-deoxy-D-glucose <=> dTDP-4-dehydro-beta-L-rhamnose (R06514, EC 5.1.3.13). Catalysed by dTDP-4-dehydrorhamnose 3,5-epimerase: rfbC (I2D83_15425), rfbC (I2D83_15475).
(4) dTDP-4-dehydro-beta-L-rhamnose => dTDP-L-rhamnose. dTDP-L-rhamnose + NADP+ <=> dTDP-4-dehydro-beta-L-rhamnose + NADPH + H+ (R02777, EC 1.1.1.133). Catalysed by dTDP-4-dehydrorhamnose reductase: rfbD (I2D83_15430).

## dTDP-D-Fuc4NAc biosynthesis, Glc-1P => dTDP-D-Fuc4NAc (module M01025, complete in this genome)
(1) D-Glucose 1-phosphate => dTDP-glucose. Reaction R02328 (rfbA), as in step 1 of module M00793.
(2) dTDP-glucose => dTDP-4-oxo-6-deoxy-D-glucose. Reaction R06513 (rffG), as in step 2 of module M00793.
(3) dTDP-4-oxo-6-deoxy-D-glucose => dTDP-4-amino-4,6-dideoxy-D-galactose. dTDP-4-amino-4,6-dideoxy-D-galactose + 2-Oxoglutarate <=> dTDP-4-oxo-6-deoxy-D-glucose + L-Glutamate (R04438, EC 2.6.1.59). Catalysed by dTDP-4-amino-4,6-dideoxygalactose transaminase: rffA (I2D83_01245).
(4) dTDP-4-amino-4,6-dideoxy-D-galactose => dTDP-4-acetamido-4,6-dideoxy-alpha-D-galactose. Acetyl-CoA + dTDP-4-amino-4,6-dideoxy-D-galactose <=> CoA + dTDP-4-acetamido-4,6-dideoxy-alpha-D-galactose (R10142, EC 2.3.1.210). Catalysed by dTDP-4-amino-4,6-dideoxy-D-galactose acyltransferase: wecD (I2D83_01240).

## UDP-Glc biosynthesis, Glc => UDP-Glc (module M00549, complete in this genome)
(1) alpha-D-Glucose => alpha-D-Glucose 6-phosphate. ATP + alpha-D-Glucose <=> ADP + alpha-D-Glucose 6-phosphate (R01786, EC 2.7.1.2). Catalysed by glucokinase: glk (I2D83_15615).
(2) alpha-D-Glucose 6-phosphate => D-Glucose 1-phosphate. D-Glucose 1-phosphate <=> alpha-D-Glucose 6-phosphate (R00959, EC 5.4.2.2). Catalysed by phosphoglucomutase: pgm (I2D83_15935).
(3) D-Glucose 1-phosphate => UDP-glucose. UTP + D-Glucose 1-phosphate <=> Diphosphate + UDP-glucose (R00289, EC 2.7.7.9). Catalysed by UTP--glucose-1-phosphate uridylyltransferase: galU (I2D83_10755), I2D83_15415.

## GDP-Man biosynthesis, Fru-6P => GDP-Man (module M01000, complete in this genome)
(1) D-Fructose 6-phosphate <=> D-Mannose 6-phosphate. D-Mannose 6-phosphate <=> D-Fructose 6-phosphate (R00772, EC 5.3.1.8). Catalysed by mannose-6-phosphate isomerase: manA (I2D83_11065).
(2) D-Mannose 6-phosphate <=> D-Mannose 1-phosphate (R01818, EC 5.4.2.8). Catalysed by phosphomannomutase: cpsG (I2D83_15435).
(3) D-Mannose 1-phosphate => GDP-mannose. GTP + D-Mannose 1-phosphate <=> Diphosphate + GDP-mannose (R00885, EC 2.7.7.13). Catalysed by mannose-1-phosphate guanylyltransferase: I2D83_15440.

## UDP-Gal biosynthesis, Gal => UDP-Gal (module M00554, complete in this genome)
(1) alpha-D-Galactose => alpha-D-Galactose 1-phosphate. ATP + alpha-D-Galactose <=> ADP + alpha-D-Galactose 1-phosphate (R01092, EC 2.7.1.6). Catalysed by galactokinase: galK (I2D83_06845).
(2) alpha-D-Galactose 1-phosphate => UDP-alpha-D-galactose. UDP-glucose + alpha-D-Galactose 1-phosphate <=> D-Glucose 1-phosphate + UDP-alpha-D-galactose (R00955, EC 2.7.7.12). Catalysed by UDPglucose--hexose-1-phosphate uridylyltransferase: galT (I2D83_06840).

## UDP-ManNAcA biosynthesis, UDP-GlcNAc => UDP-ManNAcA (module M01014, complete in this genome)
(1) UDP-N-acetyl-alpha-D-glucosamine <=> UDP-N-acetyl-D-mannosamine (R00420, EC 5.1.3.14). Catalysed by UDP-N-acetylglucosamine 2-epimerase (non-hydrolysing): wecB (I2D83_01225).
(2) UDP-N-acetyl-D-mannosamine => UDP-N-acetyl-D-mannosaminouronate. UDP-N-acetyl-D-mannosamine + 2 NAD+ + H2O <=> UDP-N-acetyl-D-mannosaminouronate + 2 NADH + 2 H+ (R03317, EC 1.1.1.336). Catalysed by UDP-N-acetyl-D-mannosaminuronic acid dehydrogenase: wecC (I2D83_01230).

## CDP-Tyv biosynthesis, Glc-1P => CDP-Par => CDP-Tyv (module M01029, partly present)
(1) D-Glucose 1-phosphate => CDP-glucose. CTP + D-Glucose 1-phosphate <=> Diphosphate + CDP-glucose (R00956, EC 2.7.7.33). Catalysed by glucose-1-phosphate cytidylyltransferase: rfbF (I2D83_15495).
(2) CDP-glucose => CDP-4-dehydro-6-deoxy-D-glucose. CDP-glucose <=> CDP-4-dehydro-6-deoxy-D-glucose + H2O (R02426, EC 4.2.1.45). Catalysed by CDP-glucose 4,6-dehydratase: rfbG (I2D83_15490).
(3) CDP-4-dehydro-6-deoxy-D-glucose => CDP-4-dehydro-3,6-dideoxy-D-glucose. CDP-4-dehydro-3,6-dideoxy-D-glucose + NAD+ + H2O <=> CDP-4-dehydro-6-deoxy-D-glucose + NADH + H+ (R03391, EC 1.17.1.1). Catalysed by CDP-4-dehydro-6-deoxyglucose reductase, E3: I2D83_15500; CDP-4-dehydro-6-deoxyglucose reductase, E1: rfbH (I2D83_15485). Alternatively: CDP-4-dehydro-3,6-dideoxy-D-glucose + NADP+ + H2O <=> CDP-4-dehydro-6-deoxy-D-glucose + NADPH + H+ (R03392, EC 1.17.1.1). Catalysed by CDP-4-dehydro-6-deoxyglucose reductase, E3: I2D83_15500; CDP-4-dehydro-6-deoxyglucose reductase, E1: rfbH.
(4) CDP-4-dehydro-3,6-dideoxy-D-glucose => CDP-3,6-dideoxy-D-glucose. Reaction R04265. No gene is listed for this step.
(5) CDP-3,6-dideoxy-D-glucose => CDP-3,6-dideoxy-D-mannose. Reaction R04266. No gene is listed for this step.

## GDP-DDmanHep biosynthesis, sedoheptulose-7P => GDP-DDmanHep (module M01028, partly present)
(1) Sedoheptulose 7-phosphate <=> D-glycero-alpha-D-manno-Heptose 7-phosphate (R09769, EC 5.3.1.28). Catalysed by D-sedoheptulose 7-phosphate isomerase: lpcA.
(2) D-glycero-alpha-D-manno-Heptose 7-phosphate => D-glycero-alpha-D-manno-Heptose 1,7-bisphosphate. Reaction R09770. No gene is listed for this step.
(3) D-glycero-alpha-D-manno-Heptose 1,7-bisphosphate => D-glycero-alpha-D-manno-Heptose 1-phosphate. D-glycero-alpha-D-manno-Heptose 1,7-bisphosphate + H2O <=> D-glycero-alpha-D-manno-Heptose 1-phosphate + Orthophosphate (R09771, EC 3.1.3.83). Catalysed by D-glycero-D-manno-heptose 1,7-bisphosphate phosphatase: gmhB.
(4) D-glycero-alpha-D-manno-Heptose 1-phosphate => GDP-D-glycero-alpha-D-manno-heptose. Reaction R09772. No gene is listed for this step.

## Further reactions
GDP-4-dehydro-6-deoxy-D-mannose => GDP-4-amino-4,6-dideoxy-alpha-D-mannose. GDP-4-amino-4,6-dideoxy-alpha-D-mannose + 2-Oxoglutarate <=> GDP-4-dehydro-6-deoxy-D-mannose + L-Glutamate (R10460, EC 2.6.1.102). Catalysed by perosamine synthetase: I2D83_04605, I2D83_04610.
1,6-Anhydro-N-acetyl-beta-muramate => N-Acetylmuramic acid 6-phosphate. ATP + 1,6-Anhydro-N-acetyl-beta-muramate + H2O <=> ADP + N-Acetylmuramic acid 6-phosphate (R12755, EC 2.7.1.170). Catalysed by anhydro-N-acetylmuramic acid kinase: anmK (I2D83_12740).
N-Acetyl-D-glucosamine => N-Acetyl-D-glucosamine 6-phosphate. ATP + N-Acetyl-D-glucosamine <=> ADP + N-Acetyl-D-glucosamine 6-phosphate (R01201, EC 2.7.1.59). Catalysed by N-acetylglucosamine kinase: nagK (I2D83_13210).
UDP-glucuronate <=> UDP-D-galacturonate (R01385, EC 5.1.3.6). Catalysed by UDP-glucuronate 4-epimerase: I2D83_15480.
UDP-glucose <=> UDP-alpha-D-galactose (R00291, EC 5.1.3.2). Catalysed by UDP-glucose 4-epimerase: galE (I2D83_15650).
D-Glucose 1-phosphate => ADP-glucose. ATP + D-Glucose 1-phosphate <=> Diphosphate + ADP-glucose (R00948, EC 2.7.7.27). Catalysed by glucose-1-phosphate adenylyltransferase: glgC (I2D83_01625).
alpha-D-Glucose 6-phosphate <=> D-Fructose 6-phosphate (R13199, EC 5.3.1.9). Catalysed by glucose-6-phosphate isomerase: pgi (I2D83_02555).
D-Fructose => D-Fructose 6-phosphate. ATP + D-Fructose <=> ADP + D-Fructose 6-phosphate (R00760, EC 2.7.1.4). Catalysed by fructokinase: mak (I2D83_16940), I2D83_20100.

## Modules complete in this genome
CMP-KDO biosynthesis, ribulose-5P => CMP-KDO (M00063)
ADP-LDmanHep biosynthesis, sedoheptulose-7P => ADP-LDmanHep (M00064)
UDP-Glc biosynthesis, Glc => UDP-Glc (M00549)
Und-P-alpha-L-Ara4N biosynthesis, UDP-Glc => UDP-L-Ara4FN => Und-P-alpha-L-Ara4N (M00761)
UDP-Gal biosynthesis, Gal => UDP-Gal (M00554)
dTDP-L-Rha biosynthesis, Glc-1P => dTDP-L-Rha (M00793)
UDP-GlcNAc biosynthesis, prokaryotes, Fru-6P => UDP-GlcNAc (M00909)
UDP-MurNAc biosynthesis, Fru-6P => UDP-MurNAc (M00995)
UDP-GlcA/GalA biosynthesis, UDP-Glc => UDP-GlcA => UDP-GalA (M00999)
UDP-ManNAcA biosynthesis, UDP-GlcNAc => UDP-ManNAcA (M01014)
dTDP-D-Fuc4NAc biosynthesis, Glc-1P => dTDP-D-Fuc4NAc (M01025)
GDP-Man biosynthesis, Fru-6P => GDP-Man (M01000)
